One subsystem of Lactobacillus crispatus DSM 20584 = JCM 1185 (Tjmoutinho/Lactobacillus), a genome-scale metabolic model of Lactobacillus crispatus DSM 20584 = JCM 1185 = ATCC 33820: 3 reactions and 2 genes.
The model file names no subsystems; reactions are grouped by the subsystem or pathway that their identifiers have in BiGG, VMH, KEGG or MetaCyc, so a group may be only a fragment of its pathway.

1. 4-hydroxy-5-phenyltetrahydro-1,3-oxazin-2-one:NAD+ oxidoreductase, EC 1.1.1.1
   NAD + 4-Hydroxy-5-phenyltetrahydro-1,3-oxazin-2-one ⇌ NADH + H+ + 5-Phenyl-1,3-oxazinane-2,4-dione  (cytosol)
   Genes: 1423736_._4_._peg_._1271 or 1423736_._4_._peg_._1272

2. alcophosphamide:NAD+ oxidoreductase, EC 1.1.1.1
   NADH + H+ + Aldophosphamide ⇌ NAD + Alcophosphamide  (cytosol)
   Genes: 1423736_._4_._peg_._1271 or 1423736_._4_._peg_._1272

3. 2-phenyl-1,3-propanediol monocarbamate:NAD+ oxidoreductase, EC 1.1.1.1
   NAD + 2-Phenyl-1,3-propanediol monocarbamate ⇌ NADH + H+ + 3-Carbamoyl-2-phenylpropionaldehyde  (cytosol)
   Genes: 1423736_._4_._peg_._1271 or 1423736_._4_._peg_._1272

Genes: 1423736_._4_._peg_._1271, 1423736_._4_._peg_._1272

Subsystem: Drug metabolism - cytochrome P450